iHsaEC21_CLEAN_with_HMPV_VBOF (MSBIDynamics/HMPV-Host-VBOF): Fatty Acid Metabolism
Organism: an organism or community that the file does not name
3 reactions and 3 genes.
The model file names no subsystems; reactions are grouped by the subsystem or pathway that their identifiers have in BiGG, VMH, KEGG or MetaCyc, so a group may be only a fragment of its pathway.

1. acyl-CoA oxidase (hexadecanoyl-CoA), peroxisomal (ACOAO7p)
   Palmitoyl-CoA (n-C16:0CoA) + oxygen → trans-Hexadec-2-enoyl-CoA + hydrogen peroxide  (CCO-PEROX-LUM)
   Genes: ACOX1 or ACOX1
   Rhea 40169, 40168; MetaNetX MNXR95367

2. carnitine O-acetyltransferase, reverse direction, peroxisomal (CSNATp), EC 2.3.1.7
   L-Carnitine + Acetyl-CoA ⇌ O-Acetylcarnitine + CoA  (CCO-PEROX-LUM)
   Genes: CRAT
   Rhea 21136, 21137; KEGG R02396; MetaNetX MNXR96926

3. peroxisomal acyl-CoA thioesterase (PTE3x)
   pristanoyl coa + H2O → CoA + H+ + pristanic acid  (CCO-PEROX-LUM)
   Genes: ACOT2
   MetaNetX MNXR103327